Lipopolysaccharide Biosynthesis (SMP0401588)

Organism: actinobacillus succinogenes 130Z
Category: Metabolite Pathway / Metabolic
Propagated by homology from SMP0000851

Description:
E. coli lipid A is synthesized on the cytoplasmic surface of the inner membrane. Starting with either the fructose 6-phosphate produced by glycolysis and pyruvate dehydrogenase or obtained from the interaction with D-fructose interacting with a mannose PTS permease. Fructose 6-phosphate interacts with L-glutamine through a D-fructose-6-phosphate aminotransferase resulting into a L-glutamic acid and a glucosamine 6-phosphate. The latter compound is isomerized through a phosphoglucosamine mutase resulting a glucosamine 1-phosphate. This compound is acetylated, interacting with acetyl-CoA through a bifunctional protein glmU resulting in a Coenzyme A, hydrogen ion and N-acetyl-glucosamine 1-phosphate. The latter interacts with UTP and hydrogen ion through the bifunctional protein glmU resulting in a pyrophosphate and a UDP-N-acetylglucosamine. UDP-N-acetylglucosamine iinteracts with (3R)-3-hydroxymyristoyl-[acp] through an UDP-N-acetylglucosamine acyltransferase resulting in a holo-[acp] and a UDP-3-O[(3R)-3-hydroxymyristoyl]-N-acetyl-alpha-D-glucosamine. The latter continues and reacts with water through UDP-3-O-acyl-N-acetylglucosamine deacetylase resulting in an acetic acid and UDP-3-O-(3-hydroxymyristoyl)-α-D-glucosamine. The latter compound interacts with (3R)-3-hydroxymyristoyl-[acp] through UDP-3-O-(R-3-hydroxymyristoyl)-glucosamine N-acyltransferase releasing a hydrogen ion, a holo-acp and UDP-2-N,3-O-bis[(3R)-3-hydroxytetradecanoyl]-α-D-glucosamine. The latter compound is hydrolase by interacting with water and a UDP-2,3-diacylglucosamine hydrolase resulting in UMP, hydrogen ion and 2,3-bis[(3R)-3-hydroxymyristoyl]-α-D-glucosaminyl 1-phosphate. The latter interacts with a UDP-2-N,3-O-bis[(3R)-3-hydroxytetradecanoyl]-α-D-glucosamine through a lipid A disaccharide synthase resulting in a release of UDP, hydrogen ion and a lipid A disaccharide. The lipid A disaccharide is phosphorylated by an ATP mediated tetraacyldisaccharide 4'-kinase resulting in the release of hydrogen ion and lipid IVA. A D-ribulose 5-phosphate is isomerized with D-arabinose 5-phosphate isomerase 2 resulting in a D-arabinose 5-phosphate. D-arabinose 5-phosphate interacts with water and phosphoenolpyruvic acid through a 3-deoxy-D-manno-octulosonate 8-phosphate synthase resulting in the release of phosphate and 3-deoxy-D-manno-octulosonate 8-phosphate. This compound interacts with water through a 3-deoxy-D-manno-octulosonate 8-phosphate phosphatase thus releasing a phosphate and a 3-deoxy-D-manno-octulosonate. The latter compound interacts with CTP through a 3-deoxy-D-manno-octulosonate cytidylyltransferase resulting in a pyrophosphate and CMP-3-deoxy-α-D-manno-octulosonate. CMP-3-deoxy-α-D-manno-octulosonate and lipid IVA interact with each other through a KDO transferase resulting in CMP, hydrogen ion and alpha-Kdo-(2-->6)-lipid IVA. The latter compound reacts with CMP-3-deoxy-α-D-manno-octulosonate through a KDO transferase resulting in a CMP, hydrogen ion, and a a-Kdo-(2->4)-a-Kdo-(2->6)-lipid IVA. The latter compound can either react with a palmitoleoyl-acp through a palmitoleoyl acyltransferase resulting in the release of a holo-acyl carriere protein and a Kdo2-palmitoleoyl-lipid IVa which in turn reacts with a myristoyl-acp through a myristoyl-acp dependent acyltransferase resulting in a release of a holo-acp and a Kdo2-lipid A, cold adapted, or it can interact with a dodecanoyl-[acp] lauroyl acyltransferase resulting in a holo-[acp] and a (KDO)2-(lauroyl)-lipid IVA. The latter compound reacts with a myristoyl-[acp] through a myristoyl-acyl carrier protein (ACP)-dependent acyltransferase resulting in a holo-[acp], (KDO)2-lipid A. The latter compound reacts with ADP-L-glycero-beta-D-manno-heptose through ADP-heptose:LPS heptosyltransferase I resulting hydrogen ion, ADP, heptosyl-KDO2-lipid A. The latter compound interacts with ADP-L-glycero-beta-D-manno-heptose through ADP-heptose:LPS heptosyltransferase II resulting in ADP, hydrogen ion and (heptosyl)2-Kdo2-lipid A. The latter compound UDP-glucose interacts with (heptosyl)2-Kdo2-lipid A resulting in UDP, hydrogen ion and glucosyl-(heptosyl)2-Kdo2-lipid A. Glucosyl-(heptosyl)2-Kdo2-lipid A (Escherichia coli) is phosphorylated through an ATP-mediated lipopolysaccharide core heptose (I) kinase resulting in ADP, hydrogen ion and glucosyl-(heptosyl)2-Kdo2-lipid A-phosphate. The latter compound interacts with ADP-L-glycero-beta-D-manno-heptose through a lipopolysaccharide core heptosyl transferase III resulting in ADP, hydrogen ion, and glucosyl-(heptosyl)3-Kdo2-lipid A-phosphate. The latter compound is phosphorylated through an ATP-driven lipopolysaccharide core heptose (II) kinase resulting in ADP, hydrogen ion and glucosyl-(heptosyl)3-Kdo2-lipid A-bisphosphate. The latter compound interacts with UDP-alpha-D-galactose through a UDP-D-galactose:(glucosyl)lipopolysaccharide-1,6-D-galactosyltransferase resulting in a UDP, a hydrogen ion and a galactosyl-glucosyl-(heptosyl)3-Kdo2-lipid A-bisphosphate. The latter compound interacts with UDP-glucose through a (glucosyl)LPS α-1,3-glucosyltransferase resulting in a hydrogen ion, a UDP and galactosyl-(glucosyl)2-(heptosyl)3-Kdo2-lipid A-bisphosphate. This compound then interacts with UDP-glucose through a UDP-glucose:(glucosyl)LPS α-1,2-glucosyltransferase resulting in UDP, a hydrogen ion and galactosyl-(glucosyl)3-(heptosyl)3-Kdo2-lipid A-bisphosphate. This compound then interacts with ADP-L-glycero-beta-D-manno-heptose through a lipopolysaccharide core biosynthesis; heptosyl transferase IV; probably hexose transferase resulting in a Lipid A-core. A lipid A-core is then exported into the periplasmic space by a lipopolysaccharide ABC transporter. The lipid A-core is then flipped to the outer surface of the inner membrane by the ATP-binding cassette (ABC) transporter, MsbA. An additional integral membrane protein, YhjD, has recently been implicated in LPS export across the IM. The smallest LPS derivative that supports viability in E. coli is lipid IVA. However, it requires mutations in either MsbA or YhjD, to suppress the normally lethal consequence of an incomplete lipid A . Recent studies with deletion mutants implicate the periplasmic protein LptA, the cytosolic protein LptB, and the IM proteins LptC, LptF, and LptG in the subsequent transport of nascent LPS to the outer membrane (OM), where the LptD/LptE complex flips LPS to the outer surface.